# Cardiolipin Biosynthesis CL(10:0/i-22:0/23:0/a-25:0) (PW184086)

Organism: Homo sapiens
Category: Metabolic

## Description
Cardiolipin (CL) is an important component of the inner mitochondrial membrane where it constitutes about 20% of the total lipid composition. It is essential for the optimal function of numerous enzymes that are involved in mitochondrial energy metabolism (Wikipedia). Cardiolipin biosynthesis occurs mainly in the mitochondria, but there also exists an alternative synthesis route for CDP-diacylglycerol that takes place in the endoplasmic reticulum. This second route may supplement this pathway. All membrane-localized enzymes are coloured dark green in the image. First, dihydroxyacetone phosphate (or glycerone phosphate) from glycolysis is used by the cytosolic enzyme glycerol-3-phosphate dehydrogenase [NAD(+)] to synthesize sn-glycerol 3-phosphate. Second, the mitochondrial outer membrane enzyme glycerol-3-phosphate acyltransferase esterifies an acyl-group to the sn-1 position of sn-glycerol 3-phosphate to form 1-acyl-sn-glycerol 3-phosphate (lysophosphatidic acid or LPA). Third, the enzyme 1-acyl-sn-glycerol-3-phosphate acyltransferase converts LPA into phosphatidic acid (PA or 1,2-diacyl-sn-glycerol 3-phosphate) by esterifying an acyl-group to the sn-2 position of the glycerol backbone. PA is then transferred to the inner mitochondrial membrane to continue cardiolipin synthesis. Fourth, magnesium-dependent phosphatidate cytidylyltransferase catalyzes the conversion of PA into CDP-diacylglycerol. Fifth, CDP-diacylglycerol--glycerol-3-phosphate 3-phosphatidyltransferase synthesizes phosphatidylglycerophosphate (PGP). Sixth, phosphatidylglycerophosphatase and protein-tyrosine phosphatase dephosphorylates PGP to form phosphatidylglycerol (PG). Last, cardiolipin synthase catalyzes the synthesis of cardiolipin by transferring a phosphatidyl group from a second CDP-diacylglycerol to PG. It requires a divalent metal cation cofactor.

## References
PMID 16678169, PMID 21173190, PMID 22409430, PMID 18238778, PMID 16460752